AGORA2 Comamonas aquatica CJG: Peptide metabolism
Organism: Comamonas aquatica CJG
18 reactions and 4 genes.

reaction | equation | compartment | EC | gene rule | PMID
Hydrolysis of L-alanyl-L-aspartate | L-alanyl-L-aspartate + Water <-> L-alanine + L-aspartate | cytosol | 3.4.11.23 | (MA05_RS07350 or MA05_RS12645) or MA05_RS10055 or MA05_RS11280 | -
Hydrolysis of L-alanyl-L-glutamine | L-alanyl-L-glutamine + Water <-> L-alanine + L-glutamine | cytosol | 3.4.11.23 | (MA05_RS07350 or MA05_RS12645) or MA05_RS10055 or MA05_RS11280 | -
Hydrolysis of L-alanyl-L-glutamate | L-alanyl-L-glutamate + Water <-> L-alanine + L-glutamate | cytosol | 3.4.11.23 | (MA05_RS12645 or MA05_RS07350) or MA05_RS10055 or MA05_RS11280 | -
Hydrolysis of L-alanylglycine | L-alanylglycine + Water <-> L-alanine + Glycine | cytosol | 3.4.11.23 | (MA05_RS12645 or MA05_RS07350) or MA05_RS10055 or MA05_RS11280 | -
Hydrolysis of L-alanyl-L-histidine | L-alanyl-L-histidine + Water <-> L-alanine + L-histidine | cytosol | 3.4.11.23 | (MA05_RS07350 or MA05_RS12645) or MA05_RS10055 or MA05_RS11280 | -
Hydrolysis of L-alanyl-L-leucine | L-alanyl-L-leucine + Water <-> L-alanine + L-leucine | cytosol | 3.4.11.23 | (MA05_RS12645 or MA05_RS07350) or MA05_RS10055 or MA05_RS11280 | -
Hydrolysis of L-alanyl-L-threonine | L-alanyl-L-threonine + Water <-> L-alanine + L-threonine | cytosol | 3.4.11.23 | (MA05_RS07350 or MA05_RS12645) or MA05_RS10055 or MA05_RS11280 | -
Hydrolysis of L-methionyl-L-alanine | Water + L-methionyl-L-alanine <-> L-alanine + L-methionine | cytosol | 3.4.11.23 | (MA05_RS12645 or MA05_RS07350) or MA05_RS10055 or MA05_RS11280 | -
Hydrolysis of Glycyl-L-methionine | Glycyl-L-methionine + Water <-> Glycine + L-methionine | cytosol | 3.4.11.23 | (MA05_RS12645 or MA05_RS07350) or MA05_RS10055 or MA05_RS11280 | -
Hydrolysis of Glycyl-L-asparagine | Glycyl-L-asparagine + Water <-> L-asparagine + Glycine | cytosol | 3.4.11.23 | (MA05_RS07350 or MA05_RS12645) or MA05_RS10055 or MA05_RS11280 | -
Hydrolysis of Glycyl-L-aspartate | Glycyl-L-aspartate + Water <-> L-aspartate + Glycine | cytosol | 3.4.11.23 | (MA05_RS12645 or MA05_RS07350) or MA05_RS10055 or MA05_RS11280 | -
Hydrolysis of Glycyl-L-glutamine | Glycyl-L-glutamine + Water <-> L-glutamine + Glycine | cytosol | 3.4.11.23 | (MA05_RS07350 or MA05_RS12645) or MA05_RS10055 or MA05_RS11280 | -
Hydrolysis of Glycyl-L-glutamate | Glycyl-L-glutamate + Water <-> L-glutamate + Glycine | cytosol | 3.4.11.23 | (MA05_RS07350 or MA05_RS12645) or MA05_RS10055 or MA05_RS11280 | -
Hydrolysis of Glycylleucine | Glycylleucine + Water <-> Glycine + L-leucine | cytosol | 3.4.11.2 | (MA05_RS12645 or MA05_RS07350) or MA05_RS10055 or MA05_RS11280 | -
Hydrolysis of Glycylphenylalanine | Glycylphenylalanine + Water <-> Glycine + L-phenylalanine | cytosol | 3.4.11.2 | (MA05_RS07350 or MA05_RS12645) or MA05_RS10055 or MA05_RS11280 | -
Hydrolysis of Prolylglycine | Glycylproline + Water <-> Glycine + L-proline | cytosol | 3.4.13.18 | (MA05_RS12645 or MA05_RS07350) or MA05_RS10055 or MA05_RS11280 | -
Hydrolysis of Glycyl-L-tyrosine | Glycyl-L-tyrosine + Water <-> Glycine + L-tyrosine | cytosol | 3.4.11.23 | (MA05_RS12645 or MA05_RS07350) or MA05_RS10055 or MA05_RS11280 | -
Gly-Cys aminopeptidase | Gly-Cys + Water -> L-cysteine + Glycine | cytosol | - | (MA05_RS12645 or MA05_RS07350) or MA05_RS10055 or MA05_RS11280 | -

Genes: MA05_RS07350, MA05_RS12645, MA05_RS10055, MA05_RS11280